THIAMINE METABOLISM in an organism or community that the file does not name
Subsystem of reduced_model_S7 (LewisLabUCSD/iCHO3K), a genome-scale metabolic model of an organism or community that the file does not name. It holds 3 reactions and 1 gene.

1. thiamin pyrophosphatase, mitochondrial (TDPm), EC 3.6.1, 3.6.1.-, 3.6.1.15
   h2o + thiamine diphosphate => H+ + phosphate + thiamin monophosphate  (mitochondrion)

2. thiamin phosphatase (THMP), EC 3.1.3.2
   h2o + thiamin monophosphate => phosphate + thiamin  (cytosol)

3. Thiamin pyrophosphokinase (EC 2.7.6.2) (TMDPK)
   atp c10h12n5o13p3 + thiamin => amp c10h12n5o7p + H+ + thiamine diphosphate  (cytosol)
   Genes: Tpk1